Chloroalkane and chloroalkene degradation - Ruminococcus sp. FMB-CY1
KEGG pathway ruc00625
Organism: Ruminococcus sp. FMB-CY1 (Prokaryotes > Bacteria > Clostridia > Ruminococcus)
Projected from a reference pathway through KEGG orthologs, so not all of it need apply to this organism.
Only part of this genome's gene assignments is listed here.
Class: Metabolism > Xenobiotics biodegradation and metabolism

Reactions:
- trans-3-Chloro-2-propene-1-ol => trans-3-Chloroallyl aldehyde. trans-3-Chloro-2-propene-1-ol + NAD+ <=> trans-3-Chloroallyl aldehyde + NADH + H+ (R05233, EC 1.1.1.1). Catalysed by acetaldehyde dehydrogenase / alcohol dehydrogenase: adhE (LCN94_07030).
- cis-3-Chloro-2-propene-1-ol => cis-3-Chloroallyl aldehyde. cis-3-Chloro-2-propene-1-ol + NAD+ <=> cis-3-Chloroallyl aldehyde + NADH + H+ (R05234, EC 1.1.1.1). Catalysed by acetaldehyde dehydrogenase / alcohol dehydrogenase: adhE.
